A KEGG organism pathway
Organism: Streptomyces sp. CB09001
Projected from a reference pathway through KEGG orthologs, so not all of it need apply to this organism.
Only part of this genome's gene assignments is listed here.

Reactions
- 6-Methylmercaptopurine => 6-Methylthiopurine 5'-monophosphate ribonucleotide. 6-Methylmercaptopurine + 5-Phospho-alpha-D-ribose 1-diphosphate <=> 6-Methylthiopurine 5'-monophosphate ribonucleotide + Diphosphate (R08238, EC 2.4.2.8). Catalysed by hypoxanthine phosphoribosyltransferase: hpt (C4J65_14260).
- Mercaptopurine (INN) => 6-Thioinosine-5'-monophosphate. 6-Mercaptopurine + 5-Phospho-alpha-D-ribose 1-diphosphate <=> 6-Thioinosine-5'-monophosphate + Diphosphate (R08237, EC 2.4.2.8). Catalysed by hypoxanthine phosphoribosyltransferase: hpt.
- Tioguanine (INN) => 6-Thioguanosine monophosphate. Thioguanine + 5-Phospho-alpha-D-ribose 1-diphosphate <=> 6-Thioguanosine monophosphate + Diphosphate (R08245, EC 2.4.2.8). Catalysed by hypoxanthine phosphoribosyltransferase: hpt.

Name of this pathway: Drug metabolism - other enzymes - Streptomyces sp. CB09001
KEGG pathway stcb00983
Class: Metabolism > Xenobiotics biodegradation and metabolism
